One subsystem of AGORA2 Enterococcus faecalis ERV116, a genome-scale metabolic model of Enterococcus faecalis ERV116, version 2.01: 25 reactions and 13 genes.

reaction | equation | compartment | EC | gene rule | PMID
Chorismate pyruvate lyase | chorismate => 4-hydroxybenzoate + Pyruvate | cytosol | 4.1.3.40 | - | -
Hydroxybenzoate octaprenyltransferase | 4-hydroxybenzoate + all-trans-Octaprenyl diphosphate => 3-Octaprenyl-4-hydroxybenzoate + Diphosphate | cytosol | 2.5.1.39 | - | -
Octaprenyl-hydroxybenzoate decarboxylase | 3-Octaprenyl-4-hydroxybenzoate + H+ => 2-Octaprenylphenol + CO2 | cytosol | 4.1.1.- | WP_002355939.1 | -
2-Octaprenylphenol hydroxylase (anaerobic) | 2-Octaprenylphenol + 2 ATP + 3 H2O + NAD+ => 2-Octaprenyl-6-hydroxyphenol + 2 ADP + 3 H+ + NADH + 2 phosphate | cytosol | - | - | -
2-octaprenyl-6-hydroxyphenol methylase | 2-Octaprenyl-6-hydroxyphenol + S-Adenosyl-L-methionine => 2-Octaprenyl-6-methoxyphenol + S-Adenosyl-L-homocysteine + H+ | cytosol | 2.1.1.222, 2.1.1.64 | - | -
2-octaprenyl-6-methoxyphenol hydroxylase (anaerobic) | 2-Octaprenyl-6-methoxyphenol + 2 ATP + 3 H2O + NAD+ => 2-Octaprenyl-6-methoxy-1,4-benzoquinol + 2 ADP + 3 H+ + NADH + 2 phosphate | cytosol | 1.14.13.- | - | -
2-Octaprenyl-6-methoxy-benzoquinol methylase | 2-Octaprenyl-6-methoxy-1,4-benzoquinol + S-Adenosyl-L-methionine => 2-Octaprenyl-3-methyl-6-methoxy- 1,4-benzoquinol + S-Adenosyl-L-homocysteine + H+ | cytosol | 2.1.1.201 | - | -
2-Octaprenyl-3-methyl-6-methoxy-1,4-benzoquinol hydroxylase (anaerobic) | 2-Octaprenyl-3-methyl-6-methoxy- 1,4-benzoquinol + 2 ATP + 3 H2O + NAD+ => 2-Octaprenyl-3-methyl-5-hydroxy-6-methoxy-1,4-benzoquinol + 2 ADP + 3 H+ + NADH + 2 phosphate | cytosol | 1.14.13.- | - | -
3-Dimethylubiquinonol 3-methyltransferase | 2-Octaprenyl-3-methyl-5-hydroxy-6-methoxy-1,4-benzoquinol + S-Adenosyl-L-methionine => S-Adenosyl-L-homocysteine + H+ + Ubiquinol-8 | cytosol | 2.1.1.64 | - | -
S-adenosylmethione,2-demthylmenaquinone methyltransferase (menaquinone 7) | S-Adenosyl-L-homocysteine + Menaquinol 7 + NADP+ => 2-Demethylmenaquinone 7 + S-Adenosyl-L-methionine + NADPH | cytosol | - | - | -
1,4-dihydroxy-2-naphthoate polyprenyltransferase | 2-Demethylmenaquinone 7 + CO2 + NADH + Diphosphate => 1,4-Dihydroxy-2-naphthoate + all-trans-Heptaprenyl diphosphate + NAD+ | cytosol | 2.5.1.74 | - | -
1,4-dihydroxy-2-naphthoate octaprenyltransferase (EC 2.5.1.74) | 1,4-Dihydroxy-2-naphthoate + Phytyl diphosphate <=> CO2 + Demethylphylloquinone + H+ + Diphosphate | cytosol | 2.5.1.74 | WP_002360016.1 | -
1,4-dihydroxy-2-naphthoate octaprenyltransferase | 1,4-Dihydroxy-2-naphthoate + all-trans-Octaprenyl diphosphate => 2-Demethylmenaquinone 8 + CO2 + H+ + Diphosphate | cytosol | - | 1134786.3.775.peg or 1134786.3.1623.peg | -
S-adenosylmethione:2-demthylmenaquinone methyltransferase (menaquinone 8) | 2-Demethylmenaquinone 8 + S-Adenosyl-L-methionine <=> S-Adenosyl-L-homocysteine + H+ + Menaquinone 8 | cytosol | - | - | -
1,4-dihydroxy-2-naphthoate octaprenyltransferase | 1,4-Dihydroxy-2-naphthoate + H+ + all-trans-Octaprenyl diphosphate => 2-Demethylmenaquinol 8 + CO2 + Diphosphate | cytosol | 2.5.1.74 | WP_002360016.1 | -
S-adenosylmethione:2-demthylmenaquinole methyltransferase (menaquinone 8) | 2-Demethylmenaquinol 8 + S-Adenosyl-L-methionine => S-Adenosyl-L-homocysteine + H+ + Menaquinol 8 | cytosol | 2.1.1.163 | - | -
2 succinyl 6 hydroxy 2 4 cyclohexadiene 1 carboxylate synthase | 2-Oxoglutarate + H+ + Isochorismate <=> 2-Succinyl-6-hydroxy-2,4-cyclohexadiene-1-carboxylate + CO2 + Pyruvate | cytosol | 4.2.99.20, 2.2.1.9 | - | -
O-succinylbenzoate-CoA synthase | 2-Succinyl-6-hydroxy-2,4-cyclohexadiene-1-carboxylate => H2O + o-Succinylbenzoate | cytosol | 4.2.1.- | 1134786.3.175.peg or 1134786.3.996.peg | -
o-succinylbenzoate-CoA ligase | ATP + CoA + o-Succinylbenzoate => AMP + Diphosphate + O-Succinylbenzoyl-CoA | cytosol | 6.2.1.26 | 1134786.3.992.peg | -
1,4-dihydroxy-2-naphthoyl-CoA synthase | H+ + O-Succinylbenzoyl-CoA => 1,4-Dihydroxy-2-naphthoyl-CoA + H2O | cytosol | - | HMPREF1329_RS08585 | -
1,4-dihydroxy-2-naphthoyl-CoA hydrolase | 1,4-Dihydroxy-2-naphthoyl-CoA + H2O => CoA + 1,4-Dihydroxy-2-naphthoate + H+ | cytosol | - | 1134786.3.990.peg | -
naphthoate synthase | O-Succinylbenzoyl-CoA => CoA + 1,4-Dihydroxy-2-naphthoate | cytosol | 4.1.3.36 | 1134786.3.991.peg | -
isochorismate synthase | chorismate <=> Isochorismate | cytosol | 5.4.99.6 | 1134786.3.993.peg | -
2-succinyl-5-enolpyruvyl-6-hydroxy-3-cyclohexene-1-carboxylic-acid synthase | 2-Oxoglutarate + H+ + Isochorismate => 2-Succinyl-5-enolpyruvyl-6-hydroxy-3-cyclohexene-1-carboxylate + CO2 | cytosol | 2.2.1.9 | 1134786.3.994.peg | -
2-succinyl-6-hydroxy-2,4-cyclohexadiene-1-carboxylate synthase | 2-Succinyl-5-enolpyruvyl-6-hydroxy-3-cyclohexene-1-carboxylate => 2-Succinyl-6-hydroxy-2,4-cyclohexadiene-1-carboxylate + Pyruvate | cytosol | 4.2.99.20 | 1134786.3.995.peg | -

Genes: WP_002360016.1, 1134786.3.775.peg, 1134786.3.1623.peg, HMPREF1329_RS08585, 1134786.3.993.peg, 1134786.3.990.peg, 1134786.3.991.peg, WP_002355939.1, 1134786.3.994.peg, 1134786.3.995.peg, 1134786.3.992.peg, 1134786.3.175.peg, 1134786.3.996.peg

Subsystem: Ubiquinone and other terpenoid-quinone biosynthesis